# Vancomycin resistance - Picosynechococcus sp. PCC 7003
KEGG pathway syl01502
Organism: Picosynechococcus sp. PCC 7003 (Prokaryotes > Bacteria > Cyanobacteriota > Picosynechococcus)
Derived from the reference map by orthology, which does not show that the pathway is active here.
Class: Human Diseases > Drug resistance: antimicrobial

[Genes]
- AWQ21_13200: D-alanyl-D-alanine dipeptidase [K08641; EC 3.4.13.22]
- AWQ21_03315: D-alanyl-alanine synthetase [K01921; EC 6.3.2.4]
- AWQ21_08330: D-alanine--D-alanine ligase A [K01921; EC 6.3.2.4]
- AWQ21_12045: alanine racemase [K01775; EC 5.1.1.1]
- AWQ21_13805: UDP-N-acetylmuramoyl-tripeptide--D-alanyl-D-alanine ligase [K01929; EC 6.3.2.10]
- AWQ21_07815: phospho-N-acetylmuramoyl-pentapeptide-transferase [K01000; EC 2.7.8.13]
- AWQ21_11600: undecaprenyldiphospho-muramoylpentapeptide beta-N-acetylglucosaminyltransferase [K02563; EC 2.4.1.227]
- AWQ21_10880: D-alanyl-D-alanine carboxypeptidase [K07260; EC 3.4.17.14]
